Lactobacillus jensenii IM18-3 (Tjmoutinho/Lactobacillus): Cysteine and methionine metabolism
Organism: Lactobacillus jensenii
6 reactions and 4 genes.
The model file names no subsystems; reactions are grouped by the subsystem or pathway that their identifiers have in BiGG, VMH, KEGG or MetaCyc, so a group may be only a fragment of its pathway.

1. Methylthioadenosine methylthioribohydrolase (rxn01021_c), EC 3.2.2.16, 3.2.2.9
   H2O + 5-Methylthioadenosine <=> Adenine + 5-Methylthio-D-ribose  (cytosol)
   Genes: 1434654_._3_._peg_._308 and 1434654_._3_._peg_._308

2. S-Adenosyl-L-homocysteine homocysteinylribohydrolase (rxn00143_c), EC 3.2.2.9
   H2O + S-Adenosyl-homocysteine <=> Adenine + S-Ribosylhomocysteine  (cytosol)
   Genes: 1434654_._3_._peg_._308 and 1434654_._3_._peg_._308

3. L-Cysteine hydrogen-sulfide-lyase (deaminating; pyruvate-forming) (rxn00566_c), EC 4.1.99.1, 4.4.1.1, 4.4.1.28
   H2O + L-Cysteine => NH3 + Pyruvate + H+ + H2S  (cytosol)
   Genes: 1434654_._3_._peg_._851

4. ATP:L-methionine S-adenosyltransferase (rxn00126_c), EC 2.5.1.6
   H2O + ATP + L-Methionine => Phosphate + PPi + S-Adenosyl-L-methionine + H+  (cytosol)
   Genes: 1434654_._3_._peg_._2

5. 3-Mercaptolactate:NAD+ oxidoreductase (rxn02228_c), EC 1.1.1.27
   NAD + 3-Mercaptolactate <=> NADH + H+ + Mercaptopyruvate  (cytosol)
   Genes: 1434654_._3_._peg_._1671

6. S-Adenosyl-L-homocysteine hydrolase (rxn00141_c), EC 3.3.1.1
   H2O + S-Adenosyl-homocysteine => Homocysteine + Adenosine  (cytosol)

Genes: 1434654_._3_._peg_._308, 1434654_._3_._peg_._851, 1434654_._3_._peg_._2, 1434654_._3_._peg_._1671